aerobic respiration I (cytochrome c) in an organism or community that the file does not name
Subsystem of GCA_023347275.1 (dienerlab/2026_strain_course), a genome-scale metabolic model of an organism or community that the file does not name. It holds 7 reactions.

1. fumarate reductase, EC 1.3.5.1
   Fumarate + Menaquinol 8 → Succinate + Menaquinone 8  (cytosol)

2. fumarate reductase complex (i.e. FRD, involved in anaerobic respiration, repressed in aerobic respiration), EC 1.3.5.1
   Succinate + Ubiquinone-8 → Fumarate + Ubiquinol-8  (cytosol)

3. fumarate reductase, EC 1.3.5.1
   Fumarate + 2-Demethylmenaquinol 8 → Succinate + 2-Demethylmenaquinone 8  (cytosol)

4. Succinic dehydrogenase, EC 1.3.5.1
   Succinate + Ubiquinone-6 → Fumarate + Ubiquinol-6  (cytosol)

5. fumarate reductase, EC 1.3.5.1
   Fumarate + Menaquinol6 → Succinate + Menaquinone6  (cytosol)

6. succinate dehydrogenase (menaquinol 7:0 proton), EC 1.3.5.1
   Fumarate [cytosol] + mql7 [extracellular space] ⇌ Succinate [cytosol] + Menaquinone 7 [extracellular space]

7. succinate dehydrogenase (methylmenaquinol 7: 0proton), EC 1.3.5.1
   Fumarate [cytosol] + methymenaquinol 7 [extracellular space] → Succinate [cytosol] + methylmenaquinone 7 [extracellular space]